657318.4 (emmamglass/PATHGENN): Thiamine metabolism
Organism: Agathobacter rectalis DSM 17629
9 reactions and 10 genes.
The model file names no subsystems; reactions are grouped by the subsystem or pathway that their identifiers have in BiGG, VMH, KEGG or MetaCyc, so a group may be only a fragment of its pathway.
Gene identifiers with a prefix, such as ert:EUR_26100, appear to be sequence matches in KEGG and can belong to other species.

reaction | equation | compartment | EC | gene rule | PMID
rxn28046_c: Hydroxymethylpyrimidine Kinase (Phosphorylating) | Toxopyrimidine + ATP ⇌ ADP + H+ + 4-Amino-5-phosphomethyl-2-methylpyrimidine | cytosol | 2.7.1.49 | ert:EUR_26100 | -
rxn28109_c: Hydroxymethylpyrimidine Phosphokinase | 4-Amino-5-phosphomethyl-2-methylpyrimidine + ATP ⇌ 4-Amino-2-methyl-5-diphosphomethylpyrimidine + ADP | cytosol | 2.7.4.7 | ert:EUR_26100 | -
rxn29006_c: Tmp-Ppase | H+ + 4-Methyl-5--2-phosphoethyl-thiazole + 4-Amino-2-methyl-5-diphosphomethylpyrimidine ⇌ PPi + Thiamine phosphate | cytosol | 2.5.1.3 | ert:EUR_31270 or ert:EUR_26090 | -
rxn33098_c: Rxnqt-4191.D | Thiamine phosphate + H2O → Phosphate + H+ + Thiamin | cytosol | 3.1.3.-, 3.1.3.100, 3.1.3.2 | psuu:Psuf_007680 or ert:EUR_27860 | -
rxn32226_c: Thiamine Pyrophosphokinase | Thiamin + ATP ⇌ TPP + AMP + H+ | cytosol | 2.7.6.2 | ert:EUR_27880 | -
rxn31790_c: Thiamin Diphosphate Phosphohydrolase | H2O + TPP ⇌ Phosphate + H+ + Thiamine phosphate | cytosol | 3.6.1.15 | psuu:Psuf_007680 or ert:EUR_27860 | -
rxn38718_c: ATP:thiamin-phosphate phosphotransferase | ATP + Thiamine phosphate → ADP + TPP | cytosol | 2.7.4.16 | mzh:Mzhil_0285 | -
rxn27845_c: 1-Deoxy-D-Xylulose-5-Phosphate Synthase | Pyruvate + H+ + Glyceraldehyde3-phosphate → 1-deoxy-D-xylulose5-phosphate + CO2 | cytosol | 2.2.1.7 | ert:EUR_13030 or ert:EUR_17800 | -
rxn31983_c: Hydroxyethylthiazole Kinase | 4-Methyl-5--2-hydroxyethyl-thiazole + ATP ⇌ 4-Methyl-5--2-phosphoethyl-thiazole + ADP + H+ | cytosol | 2.7.1.50 | ert:EUR_26080 | -

Genes: ert:EUR_26100, ert:EUR_27880, ert:EUR_13030, ert:EUR_17800, psuu:Psuf_007680, ert:EUR_27860, mzh:Mzhil_0285, ert:EUR_26080, ert:EUR_31270, ert:EUR_26090